# Carbon metabolism - Janthinobacterium sp. 1_2014MBL_MicDiv
KEGG pathway jaz01200
Organism: Janthinobacterium sp. 1_2014MBL_MicDiv (Prokaryotes > Bacteria > Betaproteobacteria > Janthinobacterium)
Projected from a reference pathway through KEGG orthologs, so not all of it need apply to this organism.
Class: Pathway map

Carbon metabolism is the most basic aspect of life. This map presents an overall view of central carbon metabolism, where the number of carbons is shown for each compound denoted by a circle, excluding a cofactor (CoA, CoM, THF, or THMPT) that is replaced by an asterisk. The map contains carbon utilization pathways of glycolysis (map00010), pentose phosphate pathway (map00030), and citrate cycle (map00020), and six known carbon fixation pathways (map00710 and map00720) as well as some pathways of methane metabolism (map00680). The six carbon fixation pathways are: (1) reductive pentose phosphate cycle (Calvin cycle) in plants and cyanobacteria that perform oxygenic photosynthesis, (2) reductive citrate cycle in photosynthetic green sulfur bacteria and some chemolithoautotrophs, (3) 3-hydroxypropionate bi-cycle in photosynthetic green nonsulfur bacteria, two variants of 4-hydroxybutyrate pathways in Crenarchaeota called (4) hydroxypropionate-hydroxybutyrate cycle and (5) dicarboxylate-hydroxybutyrate cycle, and (6) reductive acetyl-CoA pathway in methanogenic bacteria.

[Glycolysis (Embden-Meyerhof pathway), glucose => pyruvate (module M00001, complete in this genome)]
(1) alpha-D-Glucose => alpha-D-Glucose 6-phosphate. ATP + alpha-D-Glucose <=> ADP + alpha-D-Glucose 6-phosphate (R01786, EC 2.7.1.2). Catalysed by glucokinase: YQ44_21505.
(2) alpha-D-Glucose 6-phosphate <=> D-Fructose 6-phosphate (R13199, EC 5.3.1.9). Catalysed by glucose-6-phosphate isomerase: YQ44_04910.
(3) D-Fructose 6-phosphate => D-Fructose 1,6-bisphosphate. ATP + D-Fructose 6-phosphate <=> ADP + D-Fructose 1,6-bisphosphate (R00756, EC 2.7.1.11). Catalysed by ATP-dependent phosphofructokinase / diphosphate-dependent phosphofructokinase: YQ44_01300.
(4) D-Fructose 1,6-bisphosphate <=> Glycerone phosphate + D-Glyceraldehyde 3-phosphate (R01068, EC 4.1.2.13). Catalysed by fructose-bisphosphate aldolase, class II: YQ44_01415.
(5) Glycerone phosphate <=> D-Glyceraldehyde 3-phosphate. D-Glyceraldehyde 3-phosphate <=> Glycerone phosphate (R01015, EC 5.3.1.1). Catalysed by triosephosphate isomerase (TIM): YQ44_07130.
(6) D-Glyceraldehyde 3-phosphate <=> 3-Phospho-D-glyceroyl phosphate. D-Glyceraldehyde 3-phosphate + Orthophosphate + NAD+ <=> 3-Phospho-D-glyceroyl phosphate + NADH + H+ (R01061, EC 1.2.1.12). Catalysed by glyceraldehyde 3-phosphate dehydrogenase (phosphorylating): gapA (YQ44_10925), gapA (YQ44_21590).
(7) 3-Phospho-D-glyceroyl phosphate <=> 3-Phospho-D-glycerate. ATP + 3-Phospho-D-glycerate <=> ADP + 3-Phospho-D-glyceroyl phosphate (R01512, EC 2.7.2.3). Catalysed by phosphoglycerate kinase: YQ44_01405.
(8) 3-Phospho-D-glycerate <=> 2-Phospho-D-glycerate. 2-Phospho-D-glycerate <=> 3-Phospho-D-glycerate (R01518, EC 5.4.2.11). Catalysed by 2,3-bisphosphoglycerate-dependent phosphoglycerate mutase: gpmA (YQ44_25500); 2,3-bisphosphoglycerate-dependent phosphoglycerate mutase: YQ44_23195.
(9) 2-Phospho-D-glycerate <=> Phosphoenolpyruvate. 2-Phospho-D-glycerate <=> Phosphoenolpyruvate + H2O (R00658, EC 4.2.1.11). Catalysed by enolase 1/2/3: eno (YQ44_05230).
(10) Phosphoenolpyruvate => Pyruvate. ATP + Pyruvate <=> ADP + Phosphoenolpyruvate (R00200, EC 2.7.1.40). Catalysed by pyruvate kinase: YQ44_01410, YQ44_10930.

[Citrate cycle (TCA cycle, Krebs cycle) (module M00009, complete in this genome)]
(1) Acetyl-CoA + Oxaloacetate <=> Citrate. Citrate + CoA <=> Acetyl-CoA + H2O + Oxaloacetate (R00351, EC 2.3.3.1, 2.3.3.5). Catalysed by citrate synthase: gltA (YQ44_06410), YQ44_11855; 2-methylcitrate synthase: YQ44_09140.
(2) Citrate => Isocitrate. Citrate <=> cis-Aconitate + H2O (R01325, EC 4.2.1.3). Catalysed by aconitate hydratase: acnA (YQ44_06360). Then: Isocitrate <=> cis-Aconitate + H2O (R01900, EC 4.2.1.3). Catalysed by aconitate hydratase: acnA. Alternatively: Citrate <=> Isocitrate (R01324, EC 4.2.1.3). Catalysed by aconitate hydratase: acnA.
(3) Isocitrate => 2-Oxoglutarate. Isocitrate + NADP+ <=> Oxalosuccinate + NADPH + H+ (R01899, EC 1.1.1.42). Catalysed by isocitrate dehydrogenase: YQ44_10665, YQ44_19610. Then: Oxalosuccinate <=> 2-Oxoglutarate + CO2 (R00268, EC 1.1.1.42). Catalysed by isocitrate dehydrogenase: YQ44_10665, YQ44_19610. Alternatively: Isocitrate + NADP+ <=> 2-Oxoglutarate + CO2 + NADPH + H+ (R00267, EC 1.1.1.42). Catalysed by isocitrate dehydrogenase: YQ44_10665, YQ44_19610.
(4) 2-Oxoglutarate + Enzyme N6-(lipoyl)lysine => [Dihydrolipoyllysine-residue succinyltransferase] S-succinyldihydrolipoyllysine. 2-Oxoglutarate + Thiamin diphosphate <=> 3-Carboxy-1-hydroxypropyl-ThPP + CO2 (R00621, EC 1.2.4.2). Catalysed by 2-oxoglutarate dehydrogenase E1 component: sucA (YQ44_06435). Then: 3-Carboxy-1-hydroxypropyl-ThPP + Enzyme N6-(lipoyl)lysine <=> [Dihydrolipoyllysine-residue succinyltransferase] S-succinyldihydrolipoyllysine + Thiamin diphosphate (R03316, EC 1.2.4.2). Catalysed by 2-oxoglutarate dehydrogenase E1 component: sucA. Alternatively: 2-Oxoglutarate + Enzyme N6-(lipoyl)lysine <=> [Dihydrolipoyllysine-residue succinyltransferase] S-succinyldihydrolipoyllysine + CO2 (R01700, EC 1.2.4.2). Catalysed by 2-oxoglutarate dehydrogenase E1 component: sucA.
(5) [Dihydrolipoyllysine-residue succinyltransferase] S-succinyldihydrolipoyllysine => Succinyl-CoA + Enzyme N6-(dihydrolipoyl)lysine. Succinyl-CoA + Enzyme N6-(dihydrolipoyl)lysine <=> CoA + [Dihydrolipoyllysine-residue succinyltransferase] S-succinyldihydrolipoyllysine (R02570, EC 2.3.1.61). Catalysed by 2-oxoglutarate dehydrogenase E2 component (dihydrolipoamide succinyltransferase): YQ44_06440.
(6) Enzyme N6-(dihydrolipoyl)lysine => Enzyme N6-(lipoyl)lysine. Enzyme N6-(dihydrolipoyl)lysine + NAD+ <=> Enzyme N6-(lipoyl)lysine + NADH + H+ (R07618, EC 1.8.1.4). Catalysed by dihydrolipoyl dehydrogenase: YQ44_03985, YQ44_06450, YQ44_27540.
(7) Succinyl-CoA <=> Succinate. ATP + Succinate + CoA <=> ADP + Orthophosphate + Succinyl-CoA (R00405, EC 6.2.1.5). Catalysed by succinyl-CoA synthetase alpha subunit: YQ44_01345; succinyl-CoA synthetase beta subunit: sucC (YQ44_01340). Alternatively: Succinyl-CoA + Acetate <=> Acetyl-CoA + Succinate (R10343, EC 2.8.3.18). Catalysed by succinyl-CoA:acetate CoA-transferase: YQ44_06335.
(8) Succinate <=> Fumarate. Quinone + Succinate <=> Hydroquinone + Fumarate (R02164, EC 1.3.5.1). Catalysed by succinate dehydrogenase flavoprotein subunit: YQ44_06395; succinate dehydrogenase iron-sulfur subunit: sdhB (YQ44_06400); succinate dehydrogenase cytochrome b subunit: YQ44_06385; succinate dehydrogenase membrane anchor subunit: YQ44_06390.
(9) Fumarate <=> (S)-Malate. (S)-Malate <=> Fumarate + H2O (R01082, EC 4.2.1.2). Catalysed by fumarate hydratase, class I: YQ44_21345; fumarate hydratase, class II: YQ44_20525.
(10) (S)-Malate => Oxaloacetate. (S)-Malate + NAD+ <=> Oxaloacetate + NADH + H+ (R00342, EC 1.1.1.37). Catalysed by malate dehydrogenase: YQ44_06375. Alternatively: (S)-Malate + Quinone <=> Oxaloacetate + Hydroquinone (R00361, EC 1.1.5.4). Catalysed by malate dehydrogenase (quinone): YQ44_02345.

[Methylcitrate cycle (module M00982, complete in this genome)]
(1) Oxaloacetate + Propanoyl-CoA <=> 2-Methylcitrate. 2-Methylcitrate + CoA <=> Propanoyl-CoA + Oxaloacetate + H2O (R00931, EC 2.3.3.5). Catalysed by 2-methylcitrate synthase: YQ44_09140.
(2) 2-Methylcitrate => 2-Methyl-trans-aconitate. 2-Methylcitrate <=> 2-Methyl-trans-aconitate + H2O (R11263, EC 4.2.1.117). Catalysed by 2-methylcitrate dehydratase (2-methyl-trans-aconitate forming): YQ44_09145.
(3) 2-Methyl-trans-aconitate <=> (Z)-But-2-ene-1,2,3-tricarboxylate (R11264, EC 5.3.3.-). Catalysed by 2-methylaconitate isomerase: YQ44_09150.
(4) (Z)-But-2-ene-1,2,3-tricarboxylate <=> (2S,3R)-3-Hydroxybutane-1,2,3-tricarboxylate. (2S,3R)-3-Hydroxybutane-1,2,3-tricarboxylate <=> (Z)-But-2-ene-1,2,3-tricarboxylate + H2O (R04425, EC 4.2.1.99). Catalysed by aconitate hydratase A / 2-methylisocitrate dehydratase: acnA.
(5) (2S,3R)-3-Hydroxybutane-1,2,3-tricarboxylate <=> Succinate. (2S,3R)-3-Hydroxybutane-1,2,3-tricarboxylate <=> Pyruvate + Succinate (R00409, EC 4.1.3.30). Catalysed by isocitrate/methylisocitrate lyase: YQ44_07620, YQ44_21090; methylisocitrate lyase: prpB (YQ44_09135).
(6) Succinate <=> Fumarate. Reaction R02164 (YQ44_06395, sdhB, YQ44_06385, YQ44_06390), as in step 8 of module M00009.
(7) Fumarate <=> (S)-Malate. Reaction R01082 (YQ44_21345, YQ44_20525), as in step 9 of module M00009.
(8) (S)-Malate => Oxaloacetate. Reaction R00342 (YQ44_06375), as in step 10 of module M00009. Alternatively: Reaction R00361 (YQ44_02345), as in step 10 of module M00009.

[Pentose phosphate pathway, non-oxidative phase, fructose-6P => ribose-5P (module M00007, complete in this genome)]
(1) D-Fructose 6-phosphate + D-Glyceraldehyde 3-phosphate <=> D-Erythrose 4-phosphate + D-Xylulose 5-phosphate (R01067, EC 2.2.1.1). Catalysed by transketolase: YQ44_21595.
(2) D-Erythrose 4-phosphate + D-Fructose 6-phosphate <=> Sedoheptulose 7-phosphate + D-Glyceraldehyde 3-phosphate. Sedoheptulose 7-phosphate + D-Glyceraldehyde 3-phosphate <=> D-Erythrose 4-phosphate + D-Fructose 6-phosphate (R08575, EC 2.2.1.2). Catalysed by transaldolase: YQ44_04885, YQ44_11795.
(3) Sedoheptulose 7-phosphate + D-Glyceraldehyde 3-phosphate <=> D-Ribose 5-phosphate + D-Xylulose 5-phosphate (R01641, EC 2.2.1.1). Catalysed by transketolase: YQ44_21595.
(4) D-Xylulose 5-phosphate <=> D-Ribulose 5-phosphate. D-Ribulose 5-phosphate <=> D-Xylulose 5-phosphate (R01529, EC 5.1.3.1). Catalysed by ribulose-phosphate 3-epimerase: YQ44_23700.
(5) D-Ribulose 5-phosphate <=> D-Ribose 5-phosphate. D-Ribose 5-phosphate <=> D-Ribulose 5-phosphate (R01056, EC 5.3.1.6). Catalysed by ribose 5-phosphate isomerase A: YQ44_05035.

[Glyoxylate cycle (module M00012, complete in this genome)]
(1) Acetyl-CoA + Oxaloacetate <=> Citrate. Reaction R00351 (gltA, YQ44_11855, YQ44_09140), as in step 1 of module M00009.
(2) Citrate => cis-Aconitate. Reaction R01325 (acnA), as in step 2 of module M00009.
(3) cis-Aconitate => Isocitrate. Reaction R01900 (acnA), as in step 2 of module M00009.
(4) Isocitrate => Glyoxylate. Isocitrate <=> Succinate + Glyoxylate (R00479, EC 4.1.3.1). Catalysed by isocitrate/methylisocitrate lyase: YQ44_07620, YQ44_21090.
(5) Acetyl-CoA + Glyoxylate <=> (S)-Malate. (S)-Malate + CoA <=> Acetyl-CoA + H2O + Glyoxylate (R00472, EC 2.3.3.9). Catalysed by malate synthase: YQ44_10415.
(6) (S)-Malate <=> Oxaloacetate. Reaction R00342 (YQ44_06375), as in step 10 of module M00009.

[Glycine cleavage system (module M00621, complete in this genome)]
(1) Glycine + Lipoylprotein <=> [Protein]-S8-aminomethyldihydrolipoyllysine + CO2 (R03425, EC 1.4.4.2). Catalysed by glycine cleavage system P protein (glycine dehydrogenase): YQ44_14795.
(2) [Protein]-S8-aminomethyldihydrolipoyllysine + Tetrahydrofolate <=> Dihydrolipoylprotein + 5,10-Methylenetetrahydrofolate + Ammonia (R04125, EC 2.1.2.10). Catalysed by glycine cleavage system T protein (aminomethyltransferase): YQ44_14785.
(3) Dihydrolipoylprotein => Lipoylprotein. Dihydrolipoylprotein + NAD+ <=> Lipoylprotein + NADH + H+ (R03815, EC 1.8.1.4). Catalysed by dihydrolipoyl dehydrogenase: YQ44_03985, YQ44_06450, YQ44_27540.
(4) From the substrate of step 2: Glycine + Tetrahydrofolate => Ammonia + 5,10-Methylenetetrahydrofolate. Glycine + Tetrahydrofolate + NAD+ <=> 5,10-Methylenetetrahydrofolate + Ammonia + CO2 + NADH + H+ (R01221, EC 1.4.1.27). Catalysed by glycine cleavage system P protein (glycine dehydrogenase): YQ44_14795; dihydrolipoyl dehydrogenase: YQ44_03985, YQ44_06450, YQ44_27540; glycine cleavage system T protein (aminomethyltransferase): YQ44_14785; glycine cleavage system H protein: YQ44_14790.

[Serine biosynthesis, glycerate-3P => serine (module M00020, complete in this genome)]
(1) 3-Phospho-D-glycerate => 3-Phosphonooxypyruvate. 3-Phospho-D-glycerate + NAD+ <=> 3-Phosphonooxypyruvate + NADH + H+ (R01513, EC 1.1.1.95). Catalysed by D-3-phosphoglycerate dehydrogenase / 2-oxoglutarate reductase: YQ44_27735.
(2) 3-Phosphonooxypyruvate => O-Phospho-L-serine. O-Phospho-L-serine + 2-Oxoglutarate <=> 3-Phosphonooxypyruvate + L-Glutamate (R04173, EC 2.6.1.52). Catalysed by phosphoserine aminotransferase: YQ44_20285.
(3) O-Phospho-L-serine => L-Serine. O-Phospho-L-serine + H2O <=> L-Serine + Orthophosphate (R00582, EC 3.1.3.3). Catalysed by phosphoserine phosphatase: YQ44_09785.

[Cysteine biosynthesis, serine => cysteine (module M00021, complete in this genome)]
(1) L-Serine => O-Acetyl-L-serine. L-Serine + Acetyl-CoA <=> O-Acetyl-L-serine + CoA (R00586, EC 2.3.1.30). Catalysed by serine O-acetyltransferase: YQ44_16310, YQ44_16975, YQ44_19750, YQ44_24230.
(2) O-Acetyl-L-serine + Hydrogen sulfide => L-Cysteine. O-Acetyl-L-serine + Hydrogen sulfide <=> L-Cysteine + Acetate (R00897, EC 2.5.1.47). Catalysed by cysteine synthase: YQ44_01485.

[Phosphate acetyltransferase-acetate kinase pathway, acetyl-CoA => acetate (module M00579, complete in this genome)]
(1) Acetyl-CoA <=> Acetyl phosphate. Acetyl-CoA + Orthophosphate <=> CoA + Acetyl phosphate (R00230, EC 2.3.1.8). Catalysed by phosphate acetyltransferase: YQ44_02155, YQ44_17850.
(2) Acetyl phosphate <=> Acetate. ATP + Acetate <=> ADP + Acetyl phosphate (R00315, EC 2.7.2.1). Catalysed by acetate kinase: YQ44_02160.

[Reductive pentose phosphate cycle (Calvin cycle) (module M00165, partly present)]
(1) CO2 + D-Ribulose 1,5-bisphosphate => 3-Phospho-D-glycerate. Reaction R00024. No gene is listed for this step.
(2) 3-Phospho-D-glycerate <=> 3-Phospho-D-glyceroyl phosphate. Reaction R01512 (YQ44_01405), as in step 7 of module M00001.
(3) 3-Phospho-D-glyceroyl phosphate <=> D-Glyceraldehyde 3-phosphate. Reaction R01061 (gapA), as in step 6 of module M00001.
(4) D-Glyceraldehyde 3-phosphate <=> Glycerone phosphate. Reaction R01015 (YQ44_07130), as in step 5 of module M00001.
(5) D-Glyceraldehyde 3-phosphate + Glycerone phosphate <=> D-Fructose 1,6-bisphosphate. Reaction R01068 (YQ44_01415), as in step 4 of module M00001.
(6) D-Fructose 1,6-bisphosphate => D-Fructose 6-phosphate. D-Fructose 1,6-bisphosphate + H2O <=> D-Fructose 6-phosphate + Orthophosphate (R00762, EC 3.1.3.11). Catalysed by fructose-1,6-bisphosphatase I: YQ44_03555.
(7) D-Fructose 6-phosphate + D-Glyceraldehyde 3-phosphate <=> D-Erythrose 4-phosphate + D-Xylulose 5-phosphate. Reaction R01067 (YQ44_21595), as in step 1 of module M00007.
(8) D-Erythrose 4-phosphate + Glycerone phosphate => Sedoheptulose 1,7-bisphosphate. Sedoheptulose 1,7-bisphosphate <=> Glycerone phosphate + D-Erythrose 4-phosphate (R01829, EC 4.1.2.13). Catalysed by fructose-bisphosphate aldolase, class II: YQ44_01415.
(9) From the product of step 7: D-Erythrose 4-phosphate + D-Fructose 6-phosphate <=> Sedoheptulose 7-phosphate + D-Glyceraldehyde 3-phosphate. Reaction R08575 (YQ44_04885, YQ44_11795), as in step 2 of module M00007.
(10) From the product of step 8: Sedoheptulose 1,7-bisphosphate => Sedoheptulose 7-phosphate. Reaction R01845. No gene is listed for this step.
(11) Sedoheptulose 7-phosphate + D-Glyceraldehyde 3-phosphate <=> D-Ribose 5-phosphate + D-Xylulose 5-phosphate. Reaction R01641 (YQ44_21595), as in step 3 of module M00007.
(12) D-Ribose 5-phosphate <=> D-Ribulose 5-phosphate. Reaction R01056 (YQ44_05035), as in step 5 of module M00007.
(13) From the product of step 11: D-Xylulose 5-phosphate <=> D-Ribulose 5-phosphate. Reaction R01529 (YQ44_23700), as in step 4 of module M00007.
(14) D-Ribulose 5-phosphate => D-Ribulose 1,5-bisphosphate. Reaction R01523. No gene is listed for this step.

[Pentose phosphate pathway (Pentose phosphate cycle) (module M00004, partly present)]
(1) beta-D-Glucose 6-phosphate => D-Glucono-1,5-lactone 6-phosphate. beta-D-Glucose 6-phosphate + NADP+ <=> D-Glucono-1,5-lactone 6-phosphate + NADPH + H+ (R02736, EC 1.1.1.363, 1.1.1.49). Catalysed by glucose-6-phosphate 1-dehydrogenase: YQ44_04895. Alternatively: beta-D-Glucose 6-phosphate + NAD+ <=> D-Glucono-1,5-lactone 6-phosphate + NADH + H+ (R10907, EC 1.1.1.363). Catalysed by glucose-6-phosphate 1-dehydrogenase: YQ44_04895.
(2) D-Glucono-1,5-lactone 6-phosphate => 6-Phospho-D-gluconate. Reaction R02035. No gene is listed for this step.
(3) 6-Phospho-D-gluconate => D-Ribulose 5-phosphate. Reaction R01528 or R10221. No gene is listed for this step.
(4) D-Ribulose 5-phosphate <=> D-Xylulose 5-phosphate. Reaction R01529 (YQ44_23700), as in step 4 of module M00007.
(5) From the product of step 3: D-Ribulose 5-phosphate <=> D-Ribose 5-phosphate. Reaction R01056 (YQ44_05035), as in step 5 of module M00007.
(6) D-Ribose 5-phosphate + D-Xylulose 5-phosphate <=> Sedoheptulose 7-phosphate + D-Glyceraldehyde 3-phosphate. Reaction R01641 (YQ44_21595), as in step 3 of module M00007.
(7) Sedoheptulose 7-phosphate + D-Glyceraldehyde 3-phosphate <=> D-Erythrose 4-phosphate + D-Fructose 6-phosphate. Reaction R08575 (YQ44_04885, YQ44_11795), as in step 2 of module M00007.
(8) D-Erythrose 4-phosphate + D-Xylulose 5-phosphate <=> D-Fructose 6-phosphate + D-Glyceraldehyde 3-phosphate. Reaction R01067 (YQ44_21595), as in step 1 of module M00007.
(9) D-Fructose 6-phosphate <=> alpha-D-Glucose 6-phosphate. Reaction R13199 (YQ44_04910), as in step 2 of module M00001.
(10) alpha-D-Glucose 6-phosphate <=> beta-D-Glucose 6-phosphate (R02739, EC 5.3.1.9). Catalysed by glucose-6-phosphate isomerase: YQ44_04910.

[Formaldehyde assimilation, serine pathway (module M00346, partly present)]
(1) Glycine => L-Serine. 5,10-Methylenetetrahydrofolate + Glycine + H2O <=> Tetrahydrofolate + L-Serine (R00945, EC 2.1.2.1). Catalysed by glycine hydroxymethyltransferase: glyA (YQ44_18945).
(2) L-Serine => Hydroxypyruvate. Reaction R00588. No gene is listed for this step.
(3) Hydroxypyruvate => D-Glycerate. D-Glycerate + NAD+ <=> Hydroxypyruvate + NADH + H+ (R01388, EC 1.1.1.29). Catalysed by glycerate dehydrogenase: YQ44_08705.
(4) D-Glycerate => 2-Phospho-D-glycerate. D-Glycerate + ATP <=> 2-Phospho-D-glycerate + ADP (R08572, EC 2.7.1.165). Catalysed by glycerate 2-kinase: YQ44_18545.
(5) 2-Phospho-D-glycerate <=> Phosphoenolpyruvate. Reaction R00658 (eno), as in step 9 of module M00001.
(6) Phosphoenolpyruvate => Oxaloacetate. Orthophosphate + Oxaloacetate <=> H2O + Phosphoenolpyruvate + CO2 (R00345, EC 4.1.1.31). Catalysed by phosphoenolpyruvate carboxylase: YQ44_10920, YQ44_18010.
(7) Oxaloacetate <=> (S)-Malate. Reaction R00342 (YQ44_06375), as in step 10 of module M00009.
(8) (S)-Malate => L-Malyl-CoA. Reaction R01256. No gene is listed for this step.
(9) L-Malyl-CoA <=> Glyoxylate. Reaction R00473. No gene is listed for this step.
(10) Glyoxylate => Glycine. Reaction R00588. No gene is listed for this step.

[Entner-Doudoroff pathway, glucose-6P => glyceraldehyde-3P + pyruvate (module M00008, partly present)]
(1) beta-D-Glucose 6-phosphate => D-Glucono-1,5-lactone 6-phosphate. Reaction R02736 (YQ44_04895), as in step 1 of module M00004.
(2) D-Glucono-1,5-lactone 6-phosphate => 6-Phospho-D-gluconate. Reaction R02035. No gene is listed for this step.
(3) 6-Phospho-D-gluconate => 2-Dehydro-3-deoxy-6-phospho-D-gluconate. 6-Phospho-D-gluconate <=> 2-Dehydro-3-deoxy-6-phospho-D-gluconate + H2O (R02036, EC 4.2.1.12). Catalysed by phosphogluconate dehydratase: YQ44_04915.
(4) 2-Dehydro-3-deoxy-6-phospho-D-gluconate <=> D-Glyceraldehyde 3-phosphate + Pyruvate (R05605, EC 4.1.2.14). Catalysed by 2-dehydro-3-deoxyphosphogluconate aldolase / (4S)-4-hydroxy-2-oxoglutarate aldolase: YQ44_04920, YQ44_26315.

[Further reactions]
* Acetyl-CoA => Malonyl-CoA. ATP + Acetyl-CoA + HCO3- <=> ADP + Orthophosphate + Malonyl-CoA (R00742, EC 6.4.1.2). Catalysed by acetyl-CoA carboxylase, biotin carboxylase subunit: YQ44_02475; acetyl-CoA carboxylase carboxyl transferase subunit alpha: YQ44_16865; acetyl-CoA carboxylase carboxyl transferase subunit beta: YQ44_05625; acetyl-CoA carboxylase biotin carboxyl carrier protein: YQ44_02480.
* (S)-3-Hydroxybutanoyl-CoA <=> Acetoacetyl-CoA. (S)-3-Hydroxybutanoyl-CoA + NAD+ <=> Acetoacetyl-CoA + NADH + H+ (R01975, EC 1.1.1.35). Catalysed by 3-hydroxyacyl-CoA dehydrogenase: YQ44_11720, YQ44_24385.
* Acetoacetyl-CoA <=> Acetyl-CoA. 2 Acetyl-CoA <=> CoA + Acetoacetyl-CoA (R00238, EC 2.3.1.9). Catalysed by acetyl-CoA C-acetyltransferase: YQ44_11760, YQ44_25990, YQ44_27245.
* Pyruvate => Phosphoenolpyruvate. ATP + Pyruvate + H2O <=> AMP + Phosphoenolpyruvate + Orthophosphate (R00199, EC 2.7.9.2). Catalysed by pyruvate, water dikinase: YQ44_14640.
* Acetoacetyl-CoA <=> (R)-3-Hydroxybutanoyl-CoA. (R)-3-Hydroxybutanoyl-CoA + NADP+ <=> Acetoacetyl-CoA + NADPH + H+ (R01977, EC 1.1.1.36). Catalysed by acetoacetyl-CoA reductase: YQ44_18235, YQ44_25985.
* Hydrogen peroxide => Oxygen. 2 Hydrogen peroxide <=> Oxygen + 2 H2O (R00009, EC 1.11.1.6). Catalysed by catalase: YQ44_03575, YQ44_12610, YQ44_23290.
* Acetate => Acetyl-CoA. ATP + Acetate + CoA <=> AMP + Diphosphate + Acetyl-CoA (R00235, EC 6.2.1.1). Catalysed by acetyl-CoA synthetase: YQ44_21335.
* 10-Formyltetrahydrofolate => 5,10-Methenyltetrahydrofolate. 5,10-Methenyltetrahydrofolate + H2O <=> 10-Formyltetrahydrofolate + H+ (R01655, EC 3.5.4.9). Catalysed by methylenetetrahydrofolate dehydrogenase (NADP+) / methenyltetrahydrofolate cyclohydrolase: YQ44_03970.
* 5,10-Methenyltetrahydrofolate => 5,10-Methylenetetrahydrofolate. 5,10-Methylenetetrahydrofolate + NADP+ <=> 5,10-Methenyltetrahydrofolate + NADPH (R01220, EC 1.5.1.5). Catalysed by methylenetetrahydrofolate dehydrogenase (NADP+) / methenyltetrahydrofolate cyclohydrolase: YQ44_03970.
* 5,10-Methylenetetrahydrofolate => 5-Methyltetrahydrofolate. 5-Methyltetrahydrofolate + NAD+ <=> 5,10-Methylenetetrahydrofolate + NADH + H+ (R07168, EC 1.5.1.54). Catalysed by methylenetetrahydrofolate reductase (NADH): YQ44_25330, YQ44_26630.
* Propanoyl-CoA => Propenoyl-CoA. Electron-transferring flavoprotein + Propanoyl-CoA <=> Reduced electron-transferring flavoprotein + Propenoyl-CoA (R04432, EC 1.3.8.1). Catalysed by butyryl-CoA dehydrogenase: YQ44_27235.
* 3-Oxopropanoate => Acetyl-CoA. 3-Oxopropanoate + CoA + NAD+ <=> Acetyl-CoA + CO2 + NADH + H+ (R00705, EC 1.2.1.18, 1.2.1.27). Catalysed by malonate-semialdehyde dehydrogenase (acetylating) / methylmalonate-semialdehyde dehydrogenase: YQ44_00750, YQ44_15420, YQ44_15605, YQ44_22035.
* 3-Oxopropanoate => Acetyl-CoA. 3-Oxopropanoate + CoA + NADP+ <=> Acetyl-CoA + CO2 + NADPH + H+ (R00706, EC 1.2.1.18). Catalysed by malonate-semialdehyde dehydrogenase (acetylating) / methylmalonate-semialdehyde dehydrogenase: YQ44_00750, YQ44_15420, YQ44_15605, YQ44_22035.
* (S)-Malate <=> Pyruvate + CO2. (S)-Malate + NADP+ <=> Pyruvate + CO2 + NADPH + H+ (R00216, EC 1.1.1.40). Catalysed by malate dehydrogenase (oxaloacetate-decarboxylating)(NADP+): YQ44_01570.
* D-Ribose 5-phosphate <=> 5-Phospho-alpha-D-ribose 1-diphosphate. ATP + D-Ribose 5-phosphate <=> AMP + 5-Phospho-alpha-D-ribose 1-diphosphate (R01049, EC 2.7.6.1). Catalysed by ribose-phosphate pyrophosphokinase: YQ44_24655.
* 2-Oxoglutarate <=> L-Glutamate. L-Glutamate + NADP+ + H2O <=> 2-Oxoglutarate + Ammonia + NADPH + H+ (R00248, EC 1.4.1.3). Catalysed by glutamate dehydrogenase (NAD(P)+): YQ44_01020.
* Pyruvate => Acetyl-CoA. Pyruvate + CoA + NAD+ <=> Acetyl-CoA + CO2 + NADH + H+ (R00209, EC 1.2.1.104). Catalysed by pyruvate dehydrogenase E1 component: aceE (YQ44_03975), aceE (YQ44_09390); dihydrolipoyl dehydrogenase: YQ44_03985, YQ44_06450, YQ44_27540; pyruvate dehydrogenase E2 component (dihydrolipoyllysine-residue acetyltransferase): YQ44_03980.
* Butanoyl-CoA => Crotonoyl-CoA. Butanoyl-CoA + FAD <=> FADH2 + Crotonoyl-CoA (R01175, EC 1.3.8.1). Catalysed by butyryl-CoA dehydrogenase: YQ44_27235.
* (S)-3-Hydroxybutanoyl-CoA <=> Acetoacetyl-CoA. (S)-3-Hydroxybutanoyl-CoA + NADP+ <=> Acetoacetyl-CoA + NADPH + H+ (R01976, EC 1.1.1.157). Catalysed by 3-hydroxybutyryl-CoA dehydrogenase: YQ44_01915.
* 2-Oxoglutarate => Succinyl-CoA. 2-Oxoglutarate + CoA + NAD+ <=> Succinyl-CoA + CO2 + NADH + H+ (R08549, EC 1.2.1.105). Catalysed by 2-oxoglutarate dehydrogenase E1 component: sucA; dihydrolipoyl dehydrogenase: YQ44_03985, YQ44_06450, YQ44_27540; 2-oxoglutarate dehydrogenase E2 component (dihydrolipoamide succinyltransferase): YQ44_06440.
* alpha-D-Glucose 6-phosphate <=> beta-D-Fructose 6-phosphate (R02740, EC 5.3.1.9). Catalysed by glucose-6-phosphate isomerase: YQ44_04910.
* L-Serine => Ammonia + Pyruvate. L-Serine <=> Pyruvate + Ammonia (R00220, EC 4.3.1.17, 4.3.1.19). Catalysed by L-serine dehydratase: YQ44_13230; threonine dehydratase: YQ44_24495; L-serine/L-threonine ammonia-lyase: YQ44_08390.
* Formate => CO2. Formate + NAD+ <=> H+ + CO2 + NADH (R00519, EC 1.17.1.9). Catalysed by formate dehydrogenase major subunit: YQ44_08030, YQ44_08035; formate dehydrogenase iron-sulfur subunit: YQ44_08040; formate dehydrogenase subunit gamma: YQ44_08045.
* D-Gluconic acid => 6-Phospho-D-gluconate. ATP + D-Gluconic acid <=> ADP + 6-Phospho-D-gluconate (R01737, EC 2.7.1.12). Catalysed by gluconokinase: YQ44_16205.
* Formaldehyde => Formate. S-Formylglutathione + H2O <=> Formate + Glutathione (R00527, EC 3.1.2.12). Catalysed by S-formylglutathione hydrolase: YQ44_16160.
* Formaldehyde => Formate. S-(Hydroxymethyl)glutathione + NAD+ <=> S-Formylglutathione + NADH + H+ (R06983, EC 1.1.1.284). Catalysed by S-(hydroxymethyl)glutathione dehydrogenase / alcohol dehydrogenase: YQ44_23070, YQ44_24010.
* Links beta-D-Glucose and D-Glucono-1,5-lactone. beta-D-Glucose + NAD+ <=> D-Glucono-1,5-lactone + NADH + H+ (R01520, EC 1.1.1.47). Catalysed by glucose 1-dehydrogenase: YQ44_20905.
* D-Glucono-1,5-lactone => D-Gluconic acid. D-Glucono-1,5-lactone + H2O <=> D-Gluconic acid (R01519, EC 3.1.1.17). Catalysed by gluconolactonase: YQ44_20330.
* Links beta-D-Glucose and D-Glucono-1,5-lactone. beta-D-Glucose + NADP+ <=> D-Glucono-1,5-lactone + NADPH + H+ (R01521, EC 1.1.1.47). Catalysed by glucose 1-dehydrogenase: YQ44_20905.

[Modules complete in this genome]
* Serine biosynthesis, glycerate-3P => serine (M00020)
* Cysteine biosynthesis, serine => cysteine (M00021)
* Citrate cycle, first carbon oxidation, oxaloacetate => 2-oxoglutarate (M00010)
* Citrate cycle, second carbon oxidation, 2-oxoglutarate => oxaloacetate (M00011)
* Glyoxylate cycle (M00012)
* Glycolysis, core module involving three-carbon compounds (M00002)
* PRPP biosynthesis, ribose-5P => PRPP (M00005)
* Glycolysis (Embden-Meyerhof pathway), glucose => pyruvate (M00001)
* Pentose phosphate pathway, non-oxidative phase, fructose-6P => ribose-5P (M00007)
* Citrate cycle (TCA cycle, Krebs cycle) (M00009)
* Glycine cleavage system (M00621)
* Phosphate acetyltransferase-acetate kinase pathway, acetyl-CoA => acetate (M00579)
* CAM (Crassulacean acid metabolism), dark (M00168)
* Pyruvate oxidation, pyruvate => acetyl-CoA (M00307)
* Methylcitrate cycle (M00982)
